# Biosynthesis of nucleotide sugars - Coffea arabica (coffee)
KEGG pathway carb01250
Organism: Coffea arabica (coffee) (Eukaryotes > Plants > Eudicots > Madder family)
The steps and any description are KEGG's general ones. This genome's genes are matched to them by orthology.
Only part of this genome's gene assignments is listed here.
Class: Pathway map

## UDP-L-Rha biosynthesis, UDP-Glc => UDP-L-Rha (module M01021, complete in this genome)
1) UDP-glucose => UDP-4-dehydro-6-deoxy-D-glucose. Reaction R00293.
2) UDP-4-dehydro-6-deoxy-D-glucose <=> UDP-4-keto-rhamnose (R08704, EC 1.1.1.-, 5.1.3.-). Catalysed by 3,5-epimerase/4-reductase: 113703646, 113707188.
3) UDP-4-keto-rhamnose => UDP-L-rhamnose. UDP-4-keto-rhamnose + NADPH + H+ <=> UDP-L-rhamnose + NADP+ (R08705, EC 1.1.1.-). Catalysed by 3,5-epimerase/4-reductase: 113703646, 113707188.

## UDP-GlcA biosynthesis, myo-inositol => GlcA => UDP-GlcA (module M00994, complete in this genome)
1) myo-Inositol => D-Glucuronate. Reaction R01184.
2) D-Glucuronate => D-Glucuronate 1-phosphate. ATP + D-Glucuronate <=> ADP + D-Glucuronate 1-phosphate (R01476, EC 2.7.1.43). Catalysed by glucuronokinase: 113710217, 140014266.
3) D-Glucuronate 1-phosphate => UDP-glucuronate. UTP + D-Glucuronate 1-phosphate <=> Diphosphate + UDP-glucuronate (R01381, EC 2.7.7.64). Catalysed by UDP-sugar pyrophosphorylase: 113713491.

## UDP-GlcNAc biosynthesis, GlcNAc => UDP-GlcNAc (module M01003, complete in this genome)
1) N-Acetyl-D-glucosamine => N-Acetyl-D-glucosamine 6-phosphate. ATP + N-Acetyl-D-glucosamine <=> ADP + N-Acetyl-D-glucosamine 6-phosphate (R01201, EC 2.7.1.59). Catalysed by N-acetylglucosamine kinase: 140007611.
2) N-Acetyl-D-glucosamine 6-phosphate <=> N-Acetyl-alpha-D-glucosamine 1-phosphate (R08193, EC 5.4.2.3). Catalysed by phosphoacetylglucosamine mutase: 113719875.
3) N-Acetyl-alpha-D-glucosamine 1-phosphate => UDP-N-acetyl-alpha-D-glucosamine. Reaction R00416.

## Further reactions
D-Fructose 6-phosphate <=> D-Mannose 6-phosphate. D-Mannose 6-phosphate <=> D-Fructose 6-phosphate (R00772, EC 5.3.1.8). Catalysed by mannose-6-phosphate isomerase: 113699275.
D-Ribulose 5-phosphate => D-Arabinose 5-phosphate. D-Arabinose 5-phosphate <=> D-Ribulose 5-phosphate (R01530, EC 5.3.1.13). Catalysed by arabinose-5-phosphate isomerase: 113742345.
D-Glucose 1-phosphate => UDP-glucose. UTP + D-Glucose 1-phosphate <=> Diphosphate + UDP-glucose (R00289, EC 2.7.7.64). Catalysed by UDP-sugar pyrophosphorylase: 113713491.
UDP-D-xylose <=> UDP-L-arabinose. UDP-L-arabinose <=> UDP-D-xylose (R01473, EC 5.1.3.5). Catalysed by UDP-arabinose 4-epimerase: 113710236.
beta-L-Arabinose 1-phosphate => UDP-L-arabinose. UTP + beta-L-Arabinose 1-phosphate <=> Diphosphate + UDP-L-arabinose (R03077, EC 2.7.7.64). Catalysed by UDP-sugar pyrophosphorylase: 113713491.
UDP-glucuronate <=> UDP-D-galacturonate (R01385, EC 5.1.3.6). Catalysed by UDP-glucuronate 4-epimerase: 113697250, 113703679, 113731803.
D-Glucose 1-phosphate => ADP-glucose. ATP + D-Glucose 1-phosphate <=> Diphosphate + ADP-glucose (R00948, EC 2.7.7.27). Catalysed by glucose-1-phosphate adenylyltransferase: 113690351, 113710909, 113726294, 113734093.
UDP-L-arabinose <=> UDP-L-arabinofuranose (R09009, EC 5.4.99.30). Catalysed by reversibly glycosylated polypeptide / UDP-arabinopyranose mutase: 113697895, 113708811.
D-Fructose => D-Fructose 6-phosphate. ATP + D-Fructose <=> ADP + D-Fructose 6-phosphate (R00760, EC 2.7.1.4). Catalysed by fructokinase: 113701166, 113724681, 113725094, 113729478, 140015620.

## Modules complete in this genome
UDP-Glc biosynthesis, Glc => UDP-Glc (M00549)
UDP-GlcNAc biosynthesis, eukaryotes, Fru-6P => UDP-GlcNAc (M00892)
UDP-L-Ara biosynthesis, L-Ala => UDP-L-Ala (M00998)
UDP-Xyl/L-Ara biosynthesis, UDP-Glc => UDP-Xyl => UDP-L-Ala (M00997)
UDP-GlcA/GalA biosynthesis, UDP-Glc => UDP-GlcA => UDP-GalA (M00999)
UDP-L-Rha biosynthesis, UDP-Glc => UDP-L-Rha (M01021)
UDP-GlcA biosynthesis, myo-inositol => GlcA => UDP-GlcA (M00994)
UDP-GlcNAc biosynthesis, GlcNAc => UDP-GlcNAc (M01003)
GDP-Man biosynthesis, Fru-6P => GDP-Man (M01000)
